One subsystem of AGORA2 Escherichia coli O104 H4 str 11 02318, a genome-scale metabolic model of Escherichia coli O104 H4 str 11 02318, version 2.01: 4 reactions and 5 genes.

- 4-hydroxybenzoate + H+ <-> CO2 + Phenol in the cytosol. 4 hydroxybenzoate carboxy lyase phenol forming, encoded by BAE66_RS19040.
- 4-nitrophenyl phosphate(2-) + H2O -> H+ + phosphate + 4-Hydroxynitrobenzene, p-Nitrophenol in the cytosol. 4-Nitrophenyl phosphate phosphohydrolase (EC 3.1.3.1, 3.1.3.2, 3.1.3.41), encoded by WP_001351506.1 or BAE66_RS22440.
- anthranilate + ATP <-> N-Adenylylanthranilate + Diphosphate in the cytosol. ATP:anthranilate N-adenylyltransferase, encoded by BAE66_RS21250.
- Benzamide + H2O -> benzoate + Ammonium in the cytosol. Acylamide aminohydrolase (EC 3.5.1.4), encoded by BAE66_RS21655.

Subsystem: Aminobenzoate degradation